One subsystem of recon (ImNotaGit/MTA), a genome-scale metabolic model of Homo sapiens: 79 reactions and 39 genes.

reaction | equation | compartment | EC | gene rule | PMID
UDP-GlcNAc:betaGal beta-1,3-N-acetylglucosaminyltransferase 3, Golgi apparatus | galactocerebroside (homo sapiens) + UDPgalactose -> Digalactosylceramide + H+ + UDP | Golgi apparatus | - | B3GNT3 | -
Galactosylceramide sulfotransferase | Digalactosylceramide + 3'-Phosphoadenylyl sulfate -> Digalactosylceramidesulfate + H+ + Adenosine 3',5'-bisphosphate | Golgi apparatus | 2.8.2.11 | GAL3ST1 | -
N-acetylgalactosaminidase, beta- | beta GalNAc globoside (homo sapiens) + H+ + UDP -> globoside (homo sapiens) + UDP-N-acetyl-D-galactosamine | lysosome | - | - | -
Ceramide glucosyltransferase | ceramide (homo sapiens) + UDPglucose -> glucocerebroside (homo sapiens) + H+ + UDP | endoplasmic reticulum | - | UGCG | -
Galactosylceramide sulfotransferase | galactocerebroside (homo sapiens) + 3'-Phosphoadenylyl sulfate -> H+ + Adenosine 3',5'-bisphosphate + sulfatide galactocerebroside (homo sapiens) | Golgi apparatus | - | GAL3ST1 | -
Lactosylceramide 4-alpha-galactosyltransferase | galactosyl glucosyl ceramide + UDPgalactose -> H+ + trihexosyl ceramide (homo sapiens) + UDP | cytosol | - | A4GALT | -
N-acetylgalactosaminidase, alpha- | alpha GalNAc globoside (homo sapiens) + H+ + UDP -> globoside (homo sapiens) + UDP-N-acetyl-D-galactosamine | lysosome | - | NAGA | -
Arylsulfatase A | H2O + sulfatide galactocerebroside (homo sapiens) -> galactocerebroside (homo sapiens) + H+ + Sulfate | lysosome | - | ARSA | -
Galactocerebrosidase | galactocerebroside (homo sapiens) + H2O -> ceramide (homo sapiens) + D-Galactose | lysosome | - | GALC | -
N-acylsphingosine amidohydrolase | ceramide (homo sapiens) + H2O -> R total + Sphingosine | lysosome | - | (ASAH1) or (ASAH1) | -
Glucosylceramidase | glucocerebroside (homo sapiens) + H2O -> ceramide (homo sapiens) + D-Glucose | cytosol | - | (GBA1) or (GBA1) or (GBA1) or (GBA1) or (GBA1) | -
Sphingomyelin synthase (homo sapiens) | ceramide (homo sapiens) + Phosphatidylcholine (homo sapiens) -> diacylglycerol (homo sapiens) + sphingomyelin (homo sapiens) | cytosol | - | SGMS1 | -
sphingomyelin deacylase | H2O + sphingomyelin (homo sapiens) -> R total + sphingosylphosphorylcholine (homo sapiens) | cytosol | - | - | -
sphingomyelinase | H2O + sphingosylphosphorylcholine (homo sapiens) -> Choline phosphate + H+ + Sphingosine | cytosol | - | - | -
sphingosine kinase 2 | ATP + Sphingosine -> ADP + H+ + Sphingosine 1-phosphate | cytosol | 2.7.1.91 | SPHK2 | -
Ceramide kinase | ATP + ceramide (homo sapiens) -> ADP + Ceramide 1-phosphate + H+ | cytosol | - | (CERK) or (CERK) | -
Ganglioside O-acetylation | Acetyl-CoA + GD3 (homo sapiens) -> CoA + 9-O-Acetylated GD3 (homo sapiens) | cytosol | - | SLC33A1 | -
sphingomyelin phosphodiesterase 3, neutral membrane (neutral sphingomyelinase II) | H2O + sphingomyelin (homo sapiens) -> Choline phosphate + ceramide (homo sapiens) + H+ | lysosome | - | (SMPD3) or (SMPD3) | -
Sphingosine-1-phosphate lyase 1 | Sphinganine 1-phosphate -> Ethanolamine phosphate + Hexadecanal | endoplasmic reticulum | 4.1.2.27 | SGPL1 | -
sphingoid base-phosphate phosphatase (sphinganine 1-phosphatase), endoplasmic reticulum | H2O + Sphingosine 1-phosphate -> Phosphate + Sphingosine | endoplasmic reticulum | 3.1.3.4 | SGPP1 | -
serine C-palmitoyltransferase | H+ + Palmitoyl-CoA (n-C16:0CoA) + L-Serine -> 3-Dehydrosphinganine + CO2 + CoA | cytosol | 2.3.1.50 | SPTLC1 and SPTLC2 | -
3-Dehydrosphinganine reductase | 3-Dehydrosphinganine + H+ + NADPH -> NADP+ + Sphinganine | cytosol | 1.1.1.102 | KDSR | -
sphingolipid long chain base kinase (sphinganine) | ATP + Sphinganine -> ADP + H+ + Sphinganine 1-phosphate | cytosol | 2.7.1.91 | SPHK2 | -
dihydrosphingosine N-acyltransferase | R total Coenzyme A + Sphinganine -> CoA + dihydroceramide (homo sapiens) + H+ | cytosol | - | - | -
dihydroceramide desaturase | dihydroceramide (homo sapiens) + NADP+ -> ceramide (homo sapiens) + H+ + NADPH | cytosol | - | (DEGS1) or (DEGS1) | -
dihydroceramide desaturase | dihydroceramide (homo sapiens) + FAD -> ceramide (homo sapiens) + FADH2 | cytosol | - | (DEGS1) or (DEGS1) | -
galactosidase, alpha | Digalactosylceramide + H2O -> D-Galactose + galactocerebroside (homo sapiens) | lysosome | - | GLA | -
Beta-galactosidase | galactosyl glucosyl ceramide + H2O -> D-Galactose + glucocerebroside (homo sapiens) | lysosome | - | (CTSA) and (GLB1) and (GALNS) and (NEU1) or (CTSA) and (GLB1) | -
Glucosylceramidase | glucocerebroside (homo sapiens) + H2O -> ceramide (homo sapiens) + D-Glucose | lysosome | - | (GBA1) or (GBA1) or (GBA1) or (GBA1) or (GBA1) | -
UDP-GlcNAc:betaGal beta-1,3-N-acetylglucosaminyltransferase 3, Golgi apparatus | glucocerebroside (homo sapiens) + UDPgalactose -> galactosyl glucosyl ceramide + H+ + UDP | Golgi apparatus | - | B3GNT3 | -
Lactosylceramide alpha-2,3-sialyltransferase, Golgi apparatus | CMP-N-acetylneuraminate + galactosyl glucosyl ceramide -> CMP + ganglioside GM3 (homo sapiens) + H+ | Golgi apparatus | - | ST3GAL5 | -
Beta-galactoside alpha-2,3-sialyltransferase | CMP-N-acetylneuraminate + ganglioside GM3 (homo sapiens) -> CMP + GD3 (homo sapiens) + H+ | Golgi apparatus | - | ST8SIA1 | -
Beta-galactoside alpha-2,3-sialyltransferase | CMP-N-acetylneuraminate + GD3 (homo sapiens) -> CMP + GT3 (homo sapiens) + H+ | Golgi apparatus | - | ST8SIA5 | -
Ganglioside O-acetylation | Acetyl-CoA + GT3 (homo sapiens) -> CoA + 9-O-Acetylated GT3 (homo sapiens) | Golgi apparatus | - | SLC33A1 | -
Beta-1,4 N-acetylgalactosaminyltransferase | GT3 (homo sapiens) + UDP-N-acetyl-D-galactosamine -> GT2 (homo sapiens) + H+ + UDP | Golgi apparatus | - | B4GALNT1 | -
Beta-1,3-galactosyltransferase 4 | GT2 (homo sapiens) + UDPgalactose -> GT1c (homo sapiens) + H+ + UDP | Golgi apparatus | - | B3GALT4 | -
Alpha-N-acetylgalactosaminide alpha-2,6-sialyltransferase 2 | CMP-N-acetylneuraminate + GT1c (homo sapiens) -> CMP + GQ1c (homo sapiens) + H+ | Golgi apparatus | - | ST6GALNAC2 | -
Beta-galactoside alpha-2,3-sialyltransferase | CMP-N-acetylneuraminate + GQ1c (homo sapiens) -> CMP + GP1c alpha (homo sapiens) + H+ | Golgi apparatus | - | ST8SIA5 | -
Alpha-N-acetylgalactosaminide alpha-2,6-sialyltransferase 2 | CMP-N-acetylneuraminate + GQ1c (homo sapiens) -> CMP + GP1c (homo sapiens) + H+ | Golgi apparatus | - | ST6GALNAC2 | -
Beta-1,4 N-acetylgalactosaminyltransferase | GD3 (homo sapiens) + UDP-N-acetyl-D-galactosamine -> GD2 (homo sapiens) + H+ + UDP | Golgi apparatus | - | B4GALNT1 | -
Beta-1,3-galactosyltransferase 4 | GD2 (homo sapiens) + UDPgalactose -> GD1b (homo sapiens) + H+ + UDP | Golgi apparatus | - | B3GALT4 | -
CMP-N-acetylneuraminate-beta-galactosamide-alpha-2,3-sialyltransferase, Golgi apparatus | CMP-N-acetylneuraminate + GD1b (homo sapiens) -> CMP + GT1b (homo sapiens) + H+ | Golgi apparatus | - | ST3GAL2 | -
Beta-galactoside alpha-2,3-sialyltransferase | CMP-N-acetylneuraminate + GT1b (homo sapiens) -> CMP + GQ1b (homo sapiens) + H+ | Golgi apparatus | - | ST8SIA5 | -
sialytransferase 7 ((alpha-N-acetylneuraminyl 2,3-betagalactosyl-1,3)-N-acetyl galactosaminide alpha-2,6-sialytransferase) F | CMP-N-acetylneuraminate + GT1b (homo sapiens) -> CMP + GQ1balpha (homo sapiens) + H+ | Golgi apparatus | - | ST6GALNAC6 | -
Ganglioside O-acetylation | Acetyl-CoA + GD3 (homo sapiens) -> CoA + 9-O-Acetylated GD3 (homo sapiens) | Golgi apparatus | - | SLC33A1 | -
Beta-1,4 N-acetylgalactosaminyltransferase | ganglioside GM3 (homo sapiens) + UDP-N-acetyl-D-galactosamine -> ganglioside GM2 (homo sapiens) + H+ + UDP | Golgi apparatus | - | B4GALNT1 | -
Beta-1,3-galactosyltransferase 4 | ganglioside GM2 (homo sapiens) + UDPgalactose -> ganglioside GM1 (homo sapiens) + H+ + UDP | Golgi apparatus | - | B3GALT4 | -
CMP-N-acetylneuraminate-beta-galactosamide-alpha-2,3-sialyltransferase, Golgi apparatus | CMP-N-acetylneuraminate + ganglioside GM1 (homo sapiens) -> CMP + GD1a (homo sapiens) + H+ | Golgi apparatus | - | ST3GAL2 | -
sialytransferase 7 ((alpha-N-acetylneuraminyl 2,3-betagalactosyl-1,3)-N-acetyl galactosaminide alpha-2,6-sialytransferase) F | CMP-N-acetylneuraminate + GD1a (homo sapiens) -> CMP + GT1aalpha (homo sapiens) + H+ | Golgi apparatus | - | ST6GALNAC6 | -
Alpha-N-acetylgalactosaminide alpha-2,6-sialyltransferase 2 | CMP-N-acetylneuraminate + GT1aalpha (homo sapiens) -> CMP + GQ1balpha (homo sapiens) + H+ | Golgi apparatus | - | ST6GALNAC2 | -
Beta-galactoside alpha-2,3-sialyltransferase | CMP-N-acetylneuraminate + GD1a (homo sapiens) -> CMP + GT1a (homo sapiens) + H+ | Golgi apparatus | - | ST8SIA5 | -
Lactosylceramide 4-alpha-galactosyltransferase | galactosyl glucosyl ceramide + UDPgalactose -> H+ + trihexosyl ceramide (homo sapiens) + UDP | Golgi apparatus | - | A4GALT | -
Beta-1,3-galactosyltransferase 3 | trihexosyl ceramide (homo sapiens) + UDP-N-acetyl-D-galactosamine -> globoside (homo sapiens) + H+ + UDP | Golgi apparatus | - | (B3GALNT1) or (B3GALNT1) or (B3GALNT1) or (B3GALNT1) | -
Beta-1,3-galactosyltransferase 5 | globoside (homo sapiens) + UDPgalactose -> galactosylgloboside (homo sapiens) + H+ + UDP | Golgi apparatus | - | (B3GALT5) or (B3GALT5) or (B3GALT5) or (B3GALT5) or (B3GALT5) | -
UDP-GlcNAc:betaGal beta-1,3-N-acetylglucosaminyltransferase 3, Golgi apparatus | galactosylgloboside (homo sapiens) + UDP-N-acetyl-D-glucosamine -> GlcNAc-Gal globoside (homo sapiens) + H+ + UDP | Golgi apparatus | - | B3GNT3 | -
UDP-GlcNAc:betaGal beta-1,3-N-acetylglucosaminyltransferase 3, Golgi apparatus | GlcNAc-Gal globoside (homo sapiens) + UDPgalactose -> Gal-GlcNAc-Gal globoside (homo sapiens) + H+ + UDP | Golgi apparatus | - | B3GNT3 | -
Beta-galactoside alpha-2,3-sialyltransferase, Golgi apparatus | CMP-N-acetylneuraminate + galactosylgloboside (homo sapiens) -> sialyl galactosylgloboside (homo sapiens) + CMP + H+ | Golgi apparatus | - | ST3GAL2 | -
Alpha-N-acetylgalactosaminide alpha-2,6-sialyltransferase 2 | sialyl galactosylgloboside (homo sapiens) + CMP-N-acetylneuraminate -> sialyl (1,3) sialyl (2,6) galactosylgloboside (homo sapiens) + CMP + H+ | Golgi apparatus | - | ST6GALNAC2 | -
Alpha-N-acetylgalactosaminide alpha-2,6-sialyltransferase 2 | sialyl galactosylgloboside (homo sapiens) + CMP-N-acetylneuraminate -> sialyl (2,3) sialyl (2,6) galactosylgloboside (homo sapiens) + CMP + H+ | Golgi apparatus | - | ST6GALNAC2 | -
Beta-galactoside alpha-2,3-sialyltransferase | sialyl galactosylgloboside (homo sapiens) + CMP-N-acetylneuraminate -> disialyl galactosylgloboside (homo sapiens) + CMP + H+ | Golgi apparatus | - | ST8SIA1 | -
Galactoside 2-alpha-L-fucosyltransferase 1 | galactosylgloboside (homo sapiens) + GDP-L-fucose -> fucosyl galactosylgloboside (homo sapiens) + GDP + H+ | Golgi apparatus | - | FUT1 | -
globoside alpha-1,3-N-acetylgalactosaminyltransferase 1 | globoside (homo sapiens) + UDP-N-acetyl-D-galactosamine -> alpha GalNAc globoside (homo sapiens) + H+ + UDP | Golgi apparatus | - | GBGT1 | -
UDP-GlcNAc:betaGal beta-1,3-N-acetylglucosaminyltransferase 3, Golgi apparatus | N-Acetyl-D-galactosamine + globoside (homo sapiens) -> beta GalNAc globoside (homo sapiens) + H2O | Golgi apparatus | - | B3GNT3 | -
UDP-GlcNAc:betaGal beta-1,3-N-acetylglucosaminyltransferase 3, Golgi apparatus | trihexosyl ceramide (homo sapiens) + UDPgalactose -> Gal-Gal-Gal-Glc-Cer (homo sapiens) + H+ + UDP | Golgi apparatus | - | B3GNT3 | -
UDP-GlcNAc:betaGal beta-1,3-N-acetylglucosaminyltransferase 3, Golgi apparatus | Gal-Gal-Gal-Glc-Cer (homo sapiens) + UDPgalactose -> Gal-Gal-Gal-Gal-Glc-Cer (homo sapiens) + H+ + UDP | Golgi apparatus | - | B3GNT3 | -
UDP-GlcNAc:betaGal beta-1,3-N-acetylglucosaminyltransferase 3, Golgi apparatus | Gal-Gal-Gal-Gal-Glc-Cer (homo sapiens) + UDPgalactose -> Gal-Gal-Gal-Gal-Gal-Glc-Cer (homo sapiens) + H+ + UDP | Golgi apparatus | - | B3GNT3 | -
Beta-1,4 N-acetylgalactosaminyltransferase | galactosyl glucosyl ceramide + UDP-N-acetyl-D-galactosamine -> GA2 (homo sapiens) + H+ + UDP | Golgi apparatus | - | B4GALNT1 | -
Alpha-N-acetylgalactosaminide alpha-2,6-sialyltransferase 2 | CMP-N-acetylneuraminate + GA2 (homo sapiens) -> CMP + GM2alpha (homo sapiens) + H+ | Golgi apparatus | - | ST6GALNAC2 | -
UDP-GlcNAc:betaGal beta-1,3-N-acetylglucosaminyltransferase 3, Golgi apparatus | GM2alpha (homo sapiens) + UDPgalactose -> GM1alpha (homo sapiens) + H+ + UDP | Golgi apparatus | - | B3GNT3 | -
Alpha-N-acetylgalactosaminide alpha-2,6-sialyltransferase 2 | CMP-N-acetylneuraminate + GM1alpha (homo sapiens) -> CMP + GD1beta (homo sapiens) + H+ | Golgi apparatus | - | ST6GALNAC2 | -
Beta-1,3-galactosyltransferase 4 | GA2 (homo sapiens) + UDPgalactose -> GA1 (homo sapiens) + H+ + UDP | Golgi apparatus | - | B3GALT4 | -
CMP-N-acetylneuraminate-beta-galactosamide-alpha-2,3-sialyltransferase, Golgi apparatus | CMP-N-acetylneuraminate + GA1 (homo sapiens) -> CMP + GM1b (homo sapiens) + H+ | Golgi apparatus | - | ST3GAL2 | -
Alpha-N-acetylgalactosaminide alpha-2,6-sialyltransferase 3 | CMP-N-acetylneuraminate + GM1b (homo sapiens) -> CMP + GD1a (homo sapiens) + H+ | Golgi apparatus | - | (ST6GALNAC3) or (ST6GALNAC6) or (ST6GALNAC5) | -
Alpha-N-acetylgalactosaminide alpha-2,6-sialyltransferase 2 | CMP-N-acetylneuraminate + GD1a (homo sapiens) -> CMP + GT1aalpha (homo sapiens) + H+ | Golgi apparatus | - | ST6GALNAC2 | -
Beta-galactoside alpha-2,3-sialyltransferase | CMP-N-acetylneuraminate + GM1b (homo sapiens) -> CMP + GD1c (homo sapiens) + H+ | Golgi apparatus | - | ST8SIA5 | -
Ganglioside O-acetylation | Acetyl-CoA + GT3 (homo sapiens) -> CoA + 9-O-Acetylated GT3 (homo sapiens) | cytosol | - | SLC33A1 | -
sphingomyelin phosphodiesterase 3, neutral membrane (neutral sphingomyelinase II) | H2O + sphingomyelin (homo sapiens) -> Choline phosphate + ceramide (homo sapiens) + H+ | Golgi apparatus | - | (SMPD3) or (SMPD3) | -
Sphingosine-1-phosphate lyase | H2O + Sphingosine 1-phosphate -> Ethanolamine phosphate + H+ + Hexadecanoate (n-C16:0) | endoplasmic reticulum | - | SGPL1 | -
sphingoid base-phosphate phosphatase (sphinganine 1-phosphatase), endoplasmic reticulum | H2O + Sphinganine 1-phosphate -> Phosphate + Sphinganine | endoplasmic reticulum | 3.1.3, 3.1.3.-, 3.1.3.4 | SGPP1 | -

Subsystem: Sphingolipid Metabolism